Cardiolipin Biosynthesis CL(18:2(9Z,12Z)/18:4(6Z,9Z,12Z,15Z)/18:1(9Z)/20:2(11Z,14Z)) (SMP0217833)

Organism: Homo sapiens
Category: Metabolic

Description
Cardiolipin (CL) is an important component of the inner mitochondrial membrane where it constitutes about 20% of the total lipid composition. It is essential for the optimal function of numerous enzymes that are involved in mitochondrial energy metabolism (Wikipedia). Cardiolipin biosynthesis occurs mainly in the mitochondria, but there also exists an alternative synthesis route for CDP-diacylglycerol that takes place in the endoplasmic reticulum. This second route may supplement this pathway. All membrane-localized enzymes are coloured dark green in the image. First, dihydroxyacetone phosphate (or glycerone phosphate) from glycolysis is used by the cytosolic enzyme glycerol-3-phosphate dehydrogenase [NAD(+)] to synthesize sn-glycerol 3-phosphate. Second, the mitochondrial outer membrane enzyme glycerol-3-phosphate acyltransferase esterifies an acyl-group to the sn-1 position of sn-glycerol 3-phosphate to form 1-acyl-sn-glycerol 3-phosphate (lysophosphatidic acid or LPA). Third, the enzyme 1-acyl-sn-glycerol-3-phosphate acyltransferase converts LPA into phosphatidic acid (PA or 1,2-diacyl-sn-glycerol 3-phosphate) by esterifying an acyl-group to the sn-2 position of the glycerol backbone. PA is then transferred to the inner mitochondrial membrane to continue cardiolipin synthesis. Fourth, magnesium-dependent phosphatidate cytidylyltransferase catalyzes the conversion of PA into CDP-diacylglycerol. Fifth, CDP-diacylglycerol--glycerol-3-phosphate 3-phosphatidyltransferase synthesizes phosphatidylglycerophosphate (PGP). Sixth, phosphatidylglycerophosphatase and protein-tyrosine phosphatase dephosphorylates PGP to form phosphatidylglycerol (PG). Last, cardiolipin synthase catalyzes the synthesis of cardiolipin by transferring a phosphatidyl group from a second CDP-diacylglycerol to PG. It requires a divalent metal cation cofactor.

References
PMID 16678169, PMID 21173190, PMID 22409430, PMID 16460752, PMID 24549054, PMID 7772607, PMID 14702039, PMID 17974005